One subsystem of Lactobacillus plantarum strain P73 (Tjmoutinho/Lactobacillus), a genome-scale metabolic model of Lactiplantibacillus plantarum: 3 reactions and 2 genes.
The model file names no subsystems; reactions are grouped by the subsystem or pathway that their identifiers have in BiGG, VMH, KEGG or MetaCyc, so a group may be only a fragment of its pathway.

1. Acylamide aminohydrolase, EC 3.5.1.4
   H2O + Benzamide => NH3 + Benzoate  (cytosol)
   Genes: 1590_._334_._peg_._2225

2. rxn03721, EC 3.1.8.1
   H2O + DNTP <=> H+ + PNP + DETP  (cytosol)
   Genes: 1590_._334_._peg_._1788

3. rxn03837, EC 3.1.8.1
   H2O + Paraoxon <=> H+ + PNP + Diethylphosphoric acid  (cytosol)
   Genes: 1590_._334_._peg_._1788

Genes: 1590_._334_._peg_._2225, 1590_._334_._peg_._1788

Subsystem: Aminobenzoate degradation